Path2Models BMID000000140936: Galactose metabolism
Organism: Leptospira borgpetersenii serovar Hardjo-bovis (strain L550)
17 reactions and 6 genes.
The model assigns no subsystems; reactions are grouped by the KEGG pathway of their KEGG reaction, so a group may be only a fragment of its pathway. Arrows are two-way because the pipeline did not curate directions.

- H(+) + alpha-D-glucose 6-phosphate(2-) + ADP ⇌ ATP + alpha-D-glucose in the intracellular. ATP:alpha-D-glucose 6-phosphotransferase (EC 2.7.1.1, 2.7.1.2), encoded by LBL_2167.
- H2O + alpha-D-glucose 6-phosphate(2-) ⇌ phosphate + alpha-D-glucose in the intracellular. alpha-D-Glucose 6-phosphate phosphohydrolase (EC 3.1.3.9), encoded by LBL_2167.
- H(+) + diphosphate(3-) + UDP-D-glucose(2-) ⇌ H(+) + UTP (3-) + alpha-D-glucose 1-phosphate(2-) in the intracellular. UTP:alpha-D-glucose-1-phosphate uridylyltransferase (EC 2.7.7.9), encoded by LBL_4129.
- 2 H(+) + D-tagatose 1,6-bisphosphate + UDP ⇌ UTP (3-) + D-tagatofuranose 6-phosphate(2-) in the intracellular. UTP:D-Tagatose 6-phosphate 1-phosphotransferase (EC 2.7.1.11), encoded by LBL_4110.
- H(+) + D-tagatose 1,6-bisphosphate + ADP ⇌ ATP + D-tagatofuranose 6-phosphate(2-) in the intracellular. ATP:D-tagatose-6-phosphate 1-phosphotransferase (EC 2.7.1.11, 2.7.1.144, 2.7.1.145, 2.7.1.56), encoded by LBL_4110.
- 2 H(+) + D-tagatose 1,6-bisphosphate + CDP ⇌ CTP(3-) + D-tagatofuranose 6-phosphate(2-) in the intracellular. CTP:D-Tagatose 6-phosphate 1-phosphotransferase (EC 2.7.1.11), encoded by LBL_4110.
- 2 H(+) + D-tagatose 1,6-bisphosphate + IDP ⇌ ITP(3-) + D-tagatofuranose 6-phosphate(2-) in the intracellular. ITP:D-Tagatose 6-phosphate 1-phosphotransferase (EC 2.7.1.11), encoded by LBL_4110.
- H2O + raffinose ⇌ sucrose + D-galactopyranose in the intracellular. Raffinose galactohydrolase (EC 3.2.1.22), encoded by LBL_0825.
- raffinose + D-galactopyranose ⇌ stachyose + H2O in the intracellular. R03634 (EC 3.2.1.22), encoded by LBL_0825.
- melibiose + D-galactopyranose ⇌ manninotriose + H2O in the intracellular. R05549 (EC 3.2.1.22), encoded by LBL_0825.
- H2O + 3-beta-D-galactosyl-sn-glycerol ⇌ alditol + D-galactopyranose in the intracellular. Galactosylglycerol galactohydrolase (EC 3.2.1.22), encoded by LBL_0825.
- H2O + Epimelibiose ⇌ D-mannopyranose + D-galactopyranose in the intracellular. Epimelibiose galactohydrolase (EC 3.2.1.22), encoded by LBL_0825.
- H2O + 1-O-β-D-glucopyranosyl-D-mannitol ⇌ D-glucitol + D-galactopyranose in the intracellular. Melibiitol galactohydrolase (EC 3.2.1.22), encoded by LBL_0825.
- H2O + alpha-D-galactosyl-(1->3)-1D-myo-inositol ⇌ myo-inositol + D-galactopyranose in the intracellular. 3-O-alpha-D-Galactosyl-1D-myo-inositol galactohydrolase (EC 3.2.1.22), encoded by LBL_0825.
- melibiose + H2O ⇌ D-glucopyranose + D-galactopyranose in the intracellular. melibiose galactohydrolase (EC 3.2.1.20, 3.2.1.22), encoded by LBL_0825.
- sucrose + H2O ⇌ beta-D-fructofuranose + D-glucopyranose in the intracellular. sucrose glucohydrolase (EC 3.2.1.10, 3.2.1.20, 3.2.1.26, 3.2.1.48), encoded by LBL_2069.
- UDP-D-glucose(2-) ⇌ UDP-alpha-D-galactose in the intracellular. UDP-glucose 4-epimerase (EC 5.1.3.2), encoded by LBL_2670.